XR_BR (itsamit/BovineGut): Ubiquinone and other terpenoid-quinone biosynthesis
Organism: an organism or community that the file does not name
25 reactions and 17 genes.
The model file names no subsystems; reactions are grouped by the subsystem or pathway that their identifiers have in BiGG, VMH, KEGG or MetaCyc, so a group may be only a fragment of its pathway.

reaction | equation | compartment | EC | gene rule | PMID
L-Tyrosine:2-oxoglutarate aminotransferase | 2-Oxoglutarate + L-Tyrosine <=> p-hydroxyphenylpyruvate + L-Glutamate | c0br | 2.6.1.1, 2.6.1.5, 2.6.1.57 | fig|6666666.1104739.peg.1601 or fig|6666666.1104739.peg.739 or fig|6666666.1104739.peg.744 or fig|6666666.1104739.peg.1702 or fig|6666666.1104739.peg.1310 or fig|6666666.1104739.peg.1002 or fig|6666666.1104739.peg.1601 or ((fig|6666666.1104739.peg.611) and unknown gene) | -
Chorismate hydroxymutase | Isochorismate => Chorismate | c0br | 5.4.4.2, 5.4.99.6 | unknown gene | -
chorismate pyruvate-lyase (4-hydroxybenzoate-forming) | Chorismate => 4-Hydroxybenzoate + Pyruvate | c0br | 4.1.3.40 | unknown gene | -
all trans octaprenyl diphosphate 4 hydroxybenzoate 3 octaprenyltransferase | 4-Hydroxybenzoate + Farnesylfarnesylgeraniol => 3-Octaprenyl-4-hydroxybenzoate + H+ + PPi | c0br | 2.5.1.-, 2.5.1.39 | unknown gene | -
3 octaprenyl 4 hydroxybenzoate carboxy lyase | H+ + 3-Octaprenyl-4-hydroxybenzoate => CO2 + 2-Octaprenylphenol | c0br | 4.1.1.- | unknown gene | -
O-Succinylbenzoate:CoA ligase (AMP-forming) | Succinylbenzoyl-CoA + PPi + AMP + H+ => Succinylbenzoate + CoA + ATP | c0br | 6.2.1.26 | unknown gene | -
1R 6R 6 hydroxy 2 succinylcyclohexa 2 4 diene 1 carboxylate hydrolyase 2 succinylbenzoate forming | Succinylbenzoate + H2O => SHCHC | c0br | 4.2.1.113 | unknown gene | -
rxn03397_c0br | 2-Octaprenyl-6-methoxy-1,4-benzoquinone + S-Adenosyl-L-methionine => S-Adenosyl-homocysteine + H+ + 2-Octaprenyl-3-methyl-6-methoxy-1,4-benzoquinone | c0br | 2.1.1.201 | unknown gene | -
2 Octaprenyl 3 methyl 6 methoxy 1 4 benzoquinone NADPH2 oxygen oxidoreductase | 2-Octaprenyl-3-methyl-6-methoxy-1,4-benzoquinone + NADPH + H+ + O2 => 2-Octaprenyl-3-methyl-5-hydroxy-6-methoxy-1,4-benzoquinone + H2O + NADP | c0br | 1.14.13.- | unknown gene | -
3-demethylubiquinone-9 3-o-methyltransferase | 2-Octaprenyl-3-methyl-5-hydroxy-6-methoxy-1,4-benzoquinone + S-Adenosyl-L-methionine => H+ + S-Adenosyl-homocysteine + Ubiquinone-8 | c0br | 2.1.1.64 | unknown gene | -
S adenosyl L methionine 3 all trans octaprenylbenzene 1 2 diol 2 O methyltransferase | S-Adenosyl-L-methionine + 2-Octaprenyl-6-hydroxyphenol => 2-Octaprenyl-6-methoxyphenol + H+ + S-Adenosyl-homocysteine | c0br | 2.1.1.222 | unknown gene | -
L-Tyrosine:2-oxoglutarate aminotransferase | 2-Oxoglutarate + L-Tyrosine <=> L-Glutamate + p-hydroxyphenylpyruvate | c0pr | 2.6.1.1, 2.6.1.5, 2.6.1.57 | fig|6666666.670881.peg.2014 or fig|6666666.670881.peg.1239 or fig|6666666.670881.peg.1078 or fig|6666666.670881.peg.1239 or (fig|6666666.670881.peg.3043 and fig|6666666.670881.peg.392) | -
O-Succinylbenzoate:CoA ligase (AMP-forming) | Succinylbenzoate + ATP + CoA <=> PPi + AMP + H+ + Succinylbenzoyl-CoA | c0pr | 6.2.1.26 | fig|6666666.670881.peg.1772 | -
4 2 carboxyphenyl 4 oxobutanoyl CoA dehydratase cyclizing | H+ + Succinylbenzoyl-CoA => 1,4-Dihydroxy-2-naphthoyl-CoA + H2O | c0pr | 4.1.3.36 | fig|6666666.670881.peg.1774 | -
Chorismate hydroxymutase | Chorismate <=> Isochorismate | c0pr | 5.4.4.2, 5.4.99.6 | fig|6666666.670881.peg.1776 or fig|6666666.670881.peg.1776 or fig|6666666.670881.peg.1776 | -
2 succinyl 5 enolpyruvyl 6 hydroxy 3 cyclohexene 1 carboxylate synthase | Isochorismate + 2-Oxoglutarate + H+ => 2-Succinyl-5-enolpyruvyl-6-hydroxy-3-cyclohexene-1-carboxylate + CO2 | c0pr | 2.2.1.9 | fig|6666666.670881.peg.1775 | -
2-succinyl-6-hydroxy-2,4-cyclohexadiene-1-carboxylate synthase | 2-Succinyl-5-enolpyruvyl-6-hydroxy-3-cyclohexene-1-carboxylate => SHCHC + Pyruvate | c0pr | 4.2.99.20 | unknown gene | -
1R 6R 6 hydroxy 2 succinylcyclohexa 2 4 diene 1 carboxylate hydrolyase 2 succinylbenzoate forming | H2O + Succinylbenzoate <=> SHCHC | c0pr | 4.2.1.113 | fig|6666666.670881.peg.1773 | -
rxn03397_c0pr | 2-Octaprenyl-6-methoxy-1,4-benzoquinone + S-Adenosyl-L-methionine => 2-Octaprenyl-3-methyl-6-methoxy-1,4-benzoquinone + S-Adenosyl-homocysteine + H+ | c0pr | 2.1.1.201 | unknown gene | -
2 Octaprenyl 3 methyl 6 methoxy 1 4 benzoquinone NADPH2 oxygen oxidoreductase | H+ + 2-Octaprenyl-3-methyl-6-methoxy-1,4-benzoquinone + NADPH + O2 => NADP + H2O + 2-Octaprenyl-3-methyl-5-hydroxy-6-methoxy-1,4-benzoquinone | c0pr | 1.14.13.- | unknown gene | -
3-demethylubiquinone-9 3-o-methyltransferase | 2-Octaprenyl-3-methyl-5-hydroxy-6-methoxy-1,4-benzoquinone + S-Adenosyl-L-methionine => S-Adenosyl-homocysteine + H+ + Ubiquinone-8 | c0pr | 2.1.1.64 | unknown gene | -
S adenosyl L methionine 3 all trans octaprenylbenzene 1 2 diol 2 O methyltransferase | 2-Octaprenyl-6-hydroxyphenol + S-Adenosyl-L-methionine => 2-Octaprenyl-6-methoxyphenol + S-Adenosyl-homocysteine + H+ | c0pr | 2.1.1.222 | unknown gene | -
chorismate pyruvate-lyase (4-hydroxybenzoate-forming) | Chorismate => 4-Hydroxybenzoate + Pyruvate | c0pr | 4.1.3.40 | unknown gene | -
all trans octaprenyl diphosphate 4 hydroxybenzoate 3 octaprenyltransferase | 4-Hydroxybenzoate + Farnesylfarnesylgeraniol => H+ + 3-Octaprenyl-4-hydroxybenzoate + PPi | c0pr | 2.5.1.-, 2.5.1.39 | unknown gene | -
3 octaprenyl 4 hydroxybenzoate carboxy lyase | 3-Octaprenyl-4-hydroxybenzoate + H+ => 2-Octaprenylphenol + CO2 | c0pr | 4.1.1.- | unknown gene | -

Genes: fig|6666666.1104739.peg.1601, fig|6666666.1104739.peg.739, fig|6666666.1104739.peg.744, fig|6666666.1104739.peg.1702, fig|6666666.1104739.peg.1310, fig|6666666.1104739.peg.1002, fig|6666666.1104739.peg.611, fig|6666666.670881.peg.2014, fig|6666666.670881.peg.1239, fig|6666666.670881.peg.1078, fig|6666666.670881.peg.3043, fig|6666666.670881.peg.392, fig|6666666.670881.peg.1775, fig|6666666.670881.peg.1774, fig|6666666.670881.peg.1772, fig|6666666.670881.peg.1776, fig|6666666.670881.peg.1773